One subsystem of AGORA2 Helicobacter pylori Hp P 2, a genome-scale metabolic model of Helicobacter pylori Hp P 2, version 2.01: 4 reactions and 1 gene.
Reactions are grouped by the subsystem they have in other AGORA2 strains.

1. GD1b synthase
   CMP-N-acetyl-beta-neuraminate(2-) + ganglioside GM1 <=> CMP + GD1b + H+  (cytoplasm)
   Genes: AYS64_RS04870

2. GD2 synthase
   N-Acetyl-D-galactosaminyl-1,4-beta-N-acetylneuraminyl-2,3-alpha-D- galactosyl-1,4-beta-D-glucosylceramide + CMP-N-acetyl-beta-neuraminate(2-) <=> CMP + GD2 + H+  (cytoplasm)
   Genes: AYS64_RS04870

3. GQ1 synthase
   CMP-N-acetyl-beta-neuraminate(2-) + GT1a <=> CMP + GQ1 + H+  (cytoplasm)
   Genes: AYS64_RS04870

4. GT1b synthase
   CMP-N-acetyl-beta-neuraminate(2-) + N-acetylneuraminosyl-D-galactosyl-N-acetyl-D-galactosaminyl-(N-acetylneuraminosyl)-D-galactosyl-D-glucosylceramide dianion <=> CMP + GT1b + H+  (cytoplasm)
   Genes: AYS64_RS04870

Subsystem: O-glycan degradation